AGORA2 Salmonella enterica subsp enterica serovar Enteritidis str PT23: N-glycan degradation
Organism: Salmonella enterica subsp enterica serovar Enteritidis str PT23
7 reactions and 8 genes.

- alpha-L-Fucoside + H2O <-> L-fucose + alcohol in the cytosol. alpha-L-fucoside fucohydrolase, encoded by WP_000024767.1.
- CMP-N-acetyl-beta-neuraminate(2-) + alpha-N-acetylneuraminosyl-(2->3)-beta-D-galactosyl-(1->4)-beta-D-glucosylceramide(1-) <-> CMP + GD3 + H+ in the cytosol. CMP-N-acetylneuraminate:alpha-N-acetylneuraminyl-2,3-beta-D-galactoside alpha-2,8-N-acetylneuraminyltransferase, encoded by WP_000348077.1 or SEE23_RS39450.
- alpha-N-Acetylneuraminyl-2,3-beta-D-galactosyl-R + CMP-N-acetyl-beta-neuraminate(2-) <-> alpha-N-Acetylneuraminyl-2,8-alpha-N-acetylneuraminyl-2,3-beta-D- galactosyl-R + CMP + H+ in the cytosol. CMP-N-acetylneuraminate:alpha-N-acetylneuraminyl-2,3-beta-D-galactoside alpha-2,8-N-acetylneuraminyltransferase, encoded by WP_000348077.1 or SEE23_RS39450.
- N-acetylneuraminate + GT1b <-> GQ1 + H2O in the cytosol. Acylneuraminyl hydrolase, encoded by SEE23_RS27305 or WP_000871548.1.
- N-acetylneuraminate + D-galactosyl-N-acylsphingosine + H+ <-> N-Acetylneuraminyl-Galactosylceramide + H2O in the cytosol. Acylneuraminyl hydrolase, encoded by SEE23_RS27305 or WP_000871548.1.
- Dolichyl phosphate D-mannose, human liver homolog + 10 H2O <-> dolichyl phosphate(2-) + 10 H+ + 10 D-Mannose in the cytosol. Dolichyl-beta-D-mannosyl-phosphate dolichylphosphohydrolase, encoded by WP_000595624.1.
- D-Galactosyl-1,4-beta-D-glucosyl-R + UDP-D-galactose(2-) <-> D-Galactosyl-1,3-beta-D-galactosyl-1,4-beta-D-glucosyl-R + H+ + UDP in the cytosol. UDP-alpha-D-galactose:D-galactosyl-(1->4)-beta-D-glucosyl-R 3-beta-galactosyltransferase, encoded by WP_000741216.1 or SEE23_RS37065.

Genes: WP_000024767.1, WP_000348077.1, SEE23_RS39450, SEE23_RS27305, WP_000871548.1, WP_000595624.1, WP_000741216.1, SEE23_RS37065